Valine, leucine and isoleucine biosynthesis in an organism or community that the file does not name
Subsystem of bin3.mdl (vicru93/Community-scale-metabolic-modelling-in-AD), a genome-scale metabolic model of an organism or community that the file does not name. It holds 11 reactions and 12 genes.
The model file names no subsystems; reactions are grouped by the subsystem or pathway that their identifiers have in BiGG, VMH, KEGG or MetaCyc, so a group may be only a fragment of its pathway.

- 2-Aceto-2-hydroxybutanoate <-> (R)-3-Hydroxy-3-methyl-2-oxopentanoate in the cytosol. (S)-2-Aceto-2-hydroxybutanoate:NADP+ oxidoreductase (isomerizing) (EC 1.1.1.86, 5.4.99.3), encoded by Clostridiales_bacterium.CDS.73 or (Clostridiales_bacterium.CDS.73_mRNA and Clostridiales_bacterium.CDS.73).
- NADP + 2,3-Dihydroxy-3-methylvalerate <-> NADPH + H+ + (R)-3-Hydroxy-3-methyl-2-oxopentanoate in the cytosol. (R)-2,3-Dihydroxy-3-methylpentanoate:NADP+ oxidoreductase (isomerizing) (EC 1.1.1.86), encoded by Clostridiales_bacterium.CDS.73 or (Clostridiales_bacterium.CDS.73_mRNA and Clostridiales_bacterium.CDS.73).
- 3-Isopropylmalate <-> H2O + 2-Isopropylmaleate in the cytosol. 3-Isopropylmalate hydro-lyase (EC 4.2.1.33), encoded by Clostridiales_bacterium.CDS.867 and Clostridiales_bacterium.CDS.1429 and Clostridiales_bacterium.CDS.1429_mRNA and Clostridiales_bacterium.CDS.867_mRNA.
- 2-Isopropylmalate <-> H2O + 2-Isopropylmaleate in the cytosol. 2-Isopropylmalate hydro-lyase (EC 4.2.1.33), encoded by (Clostridiales_bacterium.CDS.1429 and Clostridiales_bacterium.CDS.1429_mRNA) or (Clostridiales_bacterium.CDS.867 and Clostridiales_bacterium.CDS.867_mRNA).
- 2,3-Dihydroxy-3-methylvalerate -> H2O + 3MOP in the cytosol. (R)-2,3-Dihydroxy-3-methylpentanoate hydro-lyase (EC 4.2.1.9), encoded by Clostridiales_bacterium.CDS.871_mRNA and Clostridiales_bacterium.CDS.871 and Clostridiales_bacterium.CDS.76_mRNA and Clostridiales_bacterium.CDS.76.
- NADH + NH3 + H+ + 3MOP -> H2O + NAD + L-Isoleucine in the cytosol. L-Isoleucine:NAD+ oxidoreductase(deaminating) (EC 1.4.1.9), no gene assigned.
- NADP + 2,3-Dihydroxy-isovalerate <-> NADPH + H+ + 2-Oxo-3-hydroxyisovalerate in the cytosol. (R)-2,3-Dihydroxy-3-methylbutanoate:NADP+ oxidoreductase (isomerizing) (EC 1.1.1.86), encoded by Clostridiales_bacterium.CDS.73 or (Clostridiales_bacterium.CDS.73_mRNA and Clostridiales_bacterium.CDS.73).
- (2R)-2,3-dihydroxy-3-methylbutanoate -> H2O + 3-Methyl-2-oxobutanoate in the cytosol. (R)-2,3-Dihydroxy-3-methylbutanoate hydro-lyase (EC 4.2.1.9), encoded by Clostridiales_bacterium.CDS.871_mRNA and Clostridiales_bacterium.CDS.871 and Clostridiales_bacterium.CDS.76_mRNA and Clostridiales_bacterium.CDS.76.
- H2O + Acetyl-CoA + 3-Methyl-2-oxobutanoate -> CoA + H+ + 2-Isopropylmalate in the cytosol. acetyl-CoA:3-methyl-2-oxobutanoate C-acetyltransferase (thioester-hydrolysing, carboxymethyl-forming) (EC 2.3.3.13, 4.1.3.12), encoded by Clostridiales_bacterium.CDS.1274 and Clostridiales_bacterium.CDS.1274_mRNA.
- NAD + 3-Isopropylmalate -> NADH + H+ + 2-isopropyl-3-oxosuccinate in the cytosol. 3-Isopropylmalate:NAD+ oxidoreductase (EC 1.1.1.85), no gene assigned.
- H+ + 2-isopropyl-3-oxosuccinate -> CO2 + 4MOP in the cytosol. 2-Oxo-4-methyl-3-carboxypentanoate decarboxylation, no gene assigned.